Organism: Homo sapiens
Category: Metabolic

Steps
1. NADH + Dihydroxyacetone phosphate + Hydrogen Ion => NAD + Glycerol 3-phosphate; catalysed by Glycerol-3-phosphate dehydrogenase [NAD(+)], cytoplasmic (GPD1)
2. Decanoyl-CoA + Glycerol 3-phosphate => Coenzyme A + LPA(10:0/0:0); catalysed by Glycerol-3-phosphate acyltransferase 1, mitochondrial (GPAM)
3. LPA(10:0/0:0) + Isotetradecanoyl-CoA => Coenzyme A + PA(10:0/i-14:0); catalysed by 1-acyl-sn-glycerol-3-phosphate acyltransferase alpha (AGPAT1)
4. Water + PA(10:0/i-14:0) => DG(10:0/i-14:0/0:0) + Phosphate; catalysed by Phosphatidate phosphatase LPIN1 (LPIN1)
5. DG(10:0/i-14:0/0:0) + Isotetracosanoyl-CoA => Coenzyme A + TG(10:0/i-14:0/i-24:0); catalysed by Diacylglycerol O-acyltransferase 1 (DGAT1)

Linked pathways
Glycolysis via Dihydroxyacetone phosphate

Proteins
Glycerol-3-phosphate acyltransferase 1, mitochondrial (GPAM, Q9HCL2); Glycerol-3-phosphate dehydrogenase [NAD(+)], cytoplasmic (GPD1, P21695); 1-acyl-sn-glycerol-3-phosphate acyltransferase alpha (AGPAT1, Q99943); Diacylglycerol O-acyltransferase 1 (DGAT1, O75907); Phosphatidate phosphatase LPIN1 (LPIN1, Q14693)

Metabolites
Coenzyme A; DG(10:0/i-14:0/0:0); Decanoyl-CoA; Dihydroxyacetone phosphate; Glycerol 3-phosphate; Hydrogen Ion; Isotetracosanoyl-CoA; Isotetradecanoyl-CoA; LPA(10:0/0:0); NAD; NADH; PA(10:0/i-14:0); Phosphate; TG(10:0/i-14:0/i-24:0); Water

Summary
A triglyceride (TG, triacylglycerol, TAG, or triacylglyceride) is an ester derived from glycerol and three fatty acids. Triglycerides are the main constituents of body fat in humans and other animals, as well as vegetable fat. They are also present in the blood to enable the bidirectional transference of adipose fat and blood glucose from the liver, and are a major component of human skin oils. (Wikipedia) De novo biosynthesis of triglycerides is also known as the phosphatidic acid pathway, and it is mainly associated with the liver and adipose tissue. All membrane-localized enzymes are coloured dark green in the image. First, dihydroxyacetone phosphate (or glycerone phosphate) from glycolysis is used by the cytosolic enzyme glycerol-3-phosphate dehydrogenase [NAD(+)] to synthesize sn-glycerol 3-phosphate. Second, the mitochondrial outer membrane enzyme glycerol-3-phosphate acyltransferase esterifies an acyl-group to the sn-1 position of sn-glycerol 3-phosphate to form 1-acyl-sn-glycerol 3-phosphate (lysophosphatidic acid or LPA). The next three steps are localized to the endoplasmic reticulum membrane. The enzyme 1-acyl-sn-glycerol-3-phosphate acyltransferase converts LPA into phosphatidic acid (1,2-diacyl-sn-glycerol 3-phosphate) by esterifying an acyl-group to the sn-2 position of the glycerol backbone. Next, magnesium-dependent phosphatidate phosphatase catalyzes the conversion of phosphatidic acid into diacylglycerol. Last, the enzyme diacylglycerol O-acyltransferase synthesizes triacylglycerol from diacylglycerol and a fatty acyl-CoA.

References
PMID 18238778, PMID 21873652, PMID 16214399, PMID 8944226, PMID 24549054, PMID 7772607, PMID 14702039, PMID 17974005

Pathway: De Novo Triacylglycerol Biosynthesis TG(10:0/i-14:0/i-24:0) (SMP0032148, PW033047)